Pentose and glucuronate interconversions - Klebsiella pneumoniae subsp. pneumoniae 1084 (serotype K1)
KEGG pathway kpp00040
Organism: Klebsiella pneumoniae subsp. pneumoniae 1084 (serotype K1) (Prokaryotes > Bacteria > Enterobacteria > Klebsiella)
Genes are placed on KEGG's reference pathway by orthology. The organism may not use every step.
Class: Metabolism > Carbohydrate metabolism

[Glucuronate degradation, glucuronate => pyruvate + glyceraldehyde-3P (module M00061, complete in this genome)]
(1) D-Glucuronate <=> D-Fructuronate (R01482, EC 5.3.1.12). Catalysed by glucuronate isomerase: A79E_0597.
(2) D-Fructuronate <=> D-Mannonate. D-Mannonate + NAD+ <=> D-Fructuronate + NADH + H+ (R02454, EC 1.1.1.57). Catalysed by fructuronate reductase: A79E_2649.
(3) D-Mannonate <=> 2-Dehydro-3-deoxy-D-gluconate. D-Mannonate <=> 2-Dehydro-3-deoxy-D-gluconate + H2O (R05606, EC 4.2.1.8). Catalysed by mannonate dehydratase: A79E_0493, A79E_1499.
(4) 2-Dehydro-3-deoxy-D-gluconate <=> 2-Dehydro-3-deoxy-6-phospho-D-gluconate. ATP + 2-Dehydro-3-deoxy-D-gluconate <=> ADP + 2-Dehydro-3-deoxy-6-phospho-D-gluconate (R01541, EC 2.7.1.45). Catalysed by 2-dehydro-3-deoxygluconokinase: A79E_0202, A79E_0239.
(5) 2-Dehydro-3-deoxy-6-phospho-D-gluconate <=> Pyruvate + D-Glyceraldehyde 3-phosphate. 2-Dehydro-3-deoxy-6-phospho-D-gluconate <=> D-Glyceraldehyde 3-phosphate + Pyruvate (R05605, EC 4.1.2.14). Catalysed by 2-dehydro-3-deoxyphosphogluconate aldolase / (4S)-4-hydroxy-2-oxoglutarate aldolase: A79E_1868.

[Galacturonate degradation, bacteria, galacturonate => pyruvate + glyceraldehyde-3P (module M00631, complete in this genome)]
(1) D-Galacturonate <=> D-Tagaturonate (R01983, EC 5.3.1.12). Catalysed by glucuronate isomerase: A79E_0597.
(2) D-Tagaturonate => D-Altronate. D-Altronate + NAD+ <=> D-Tagaturonate + NADH + H+ (R02555, EC 1.1.1.58). Catalysed by tagaturonate reductase: A79E_2588.
(3) D-Altronate => 2-Dehydro-3-deoxy-D-gluconate. D-Altronate <=> 2-Dehydro-3-deoxy-D-gluconate + H2O (R01540, EC 4.2.1.7). Catalysed by altronate hydrolase: A79E_0598.
(4) 2-Dehydro-3-deoxy-D-gluconate <=> 2-Dehydro-3-deoxy-6-phospho-D-gluconate. Reaction R01541 (A79E_0202, A79E_0239), as in step 4 of module M00061.
(5) 2-Dehydro-3-deoxy-6-phospho-D-gluconate <=> Pyruvate + D-Glyceraldehyde 3-phosphate. Reaction R05605 (A79E_1868), as in step 5 of module M00061.

[Further reactions]
* UDP-glucose <=> UDP-glucuronate. UDP-glucose + H2O + 2 NAD+ <=> UDP-glucuronate + 2 NADH + 2 H+ (R00286, EC 1.1.1.22). Catalysed by UDPglucose 6-dehydrogenase: A79E_1611.
* D-Xylulose <=> D-Xylulose 5-phosphate. ATP + D-Xylulose <=> ADP + D-Xylulose 5-phosphate (R01639, EC 2.7.1.17). Catalysed by xylulokinase: A79E_0187, A79E_1565.
* Pectin => Pectate. Pectin + n H2O <=> n Methanol + Pectate (R02362, EC 3.1.1.11). Catalysed by pectinesterase: A79E_3450.
* D-Glucose 1-phosphate => UDP-glucose. UTP + D-Glucose 1-phosphate <=> Diphosphate + UDP-glucose (R00289, EC 2.7.7.9). Catalysed by UTP--glucose-1-phosphate uridylyltransferase: A79E_1593, A79E_2034.
* L-Gulonate <=> D-Fructuronate. L-Gulonate + NAD+ <=> D-Fructuronate + NADH + H+ (R10848, EC 1.1.1.380). Catalysed by L-gulonate 5-dehydrogenase: A79E_0492.
* 3-Dehydro-L-gulonate => 3-Dehydro-L-gulonate 6-phosphate. 3-Dehydro-L-gulonate + ATP <=> 3-Dehydro-L-gulonate 6-phosphate + ADP (R07127, EC 2.7.1.53). Catalysed by L-xylulokinase: A79E_4025.
* 3-Dehydro-L-gulonate 6-phosphate => L-Xylulose 5-phosphate. 3-Dehydro-L-gulonate 6-phosphate + H+ <=> L-Xylulose 5-phosphate + CO2 (R07125, EC 4.1.1.85). Catalysed by 3-dehydro-L-gulonate-6-phosphate decarboxylase: A79E_4604.
* L-Xylulose <=> L-Xylulose 5-phosphate. ATP + L-Xylulose <=> ADP + L-Xylulose 5-phosphate (R01901, EC 2.7.1.53). Catalysed by L-xylulokinase: A79E_4025.
* L-Xylulose <=> L-Xylulose 1-phosphate. ATP + L-Xylulose <=> ADP + L-Xylulose 1-phosphate (R01902, EC 2.7.1.5). Catalysed by rhamnulokinase: A79E_4974.
* L-Xylulose 1-phosphate <=> Glycerone phosphate + Glycolaldehyde (R01785, EC 4.1.2.19). Catalysed by rhamnulose-1-phosphate aldolase: A79E_4976.
* D-Xylose <=> D-Xylulose (R01432, EC 5.3.1.5). Catalysed by xylose isomerase: A79E_0186, A79E_4434.
* 4-(4-Deoxy-alpha-D-gluc-4-enuronosyl)-D-galacturonate => 5-Dehydro-4-deoxy-D-glucuronate. 4-(4-Deoxy-alpha-D-gluc-4-enuronosyl)-D-galacturonate <=> 2 5-Dehydro-4-deoxy-D-glucuronate (R04382, EC 4.2.2.6). Catalysed by oligogalacturonide lyase: A79E_0840.
* Digalacturonate => 4-Deoxy-L-threo-hex-4-enopyranuronate. Digalacturonate <=> 4-Deoxy-L-threo-hex-4-enopyranuronate + D-Galacturonate (R13198, EC 4.2.2.6). Catalysed by oligogalacturonide lyase: A79E_0840.
* 4-Deoxy-L-threo-hex-4-enopyranuronate <=> 5-Dehydro-4-deoxy-D-glucuronate (R13196, EC 4.2.99.25). Catalysed by unsaturated pyranuronate lyase: A79E_0852.
* 2-Dehydro-3-deoxy-D-gluconate <=> (4S)-4,6-Dihydroxy-2,5-dioxohexanoate. 2-Dehydro-3-deoxy-D-gluconate + NAD+ <=> (4S)-4,6-Dihydroxy-2,5-dioxohexanoate + NADH + H+ (R01542, EC 1.1.1.127). Catalysed by 2-dehydro-3-deoxy-D-gluconate 5-dehydrogenase: A79E_0841, A79E_2946.
* D-Ribulose 5-phosphate <=> D-Xylulose 5-phosphate (R01529, EC 5.1.3.1). Catalysed by ribulose-phosphate 3-epimerase: A79E_0354.
* D-Arabinose <=> D-Ribulose (R01577, EC 5.3.1.3). Catalysed by L-fucose/D-arabinose isomerase: A79E_0941.
* D-Ribulose <=> D-Ribulose 5-phosphate. ATP + D-Ribulose <=> ADP + D-Ribulose 5-phosphate (R01526, EC 2.7.1.16, 2.7.1.47). Catalysed by L-ribulokinase: A79E_4239; D-ribulokinase: A79E_1560.
* D-Ribulose => D-Ribulose 1-phosphate. ATP + D-Ribulose <=> ADP + D-Ribulose 1-phosphate (R12695, EC 2.7.1.51). Catalysed by L-fuculokinase: A79E_0940.
* D-Ribulose 1-phosphate <=> Glycerone phosphate + Glycolaldehyde (R12696, EC 4.1.2.17). Catalysed by L-fuculose-phosphate aldolase: A79E_0943.
* L-Arabinose <=> L-Ribulose (R01761, EC 5.3.1.4). Catalysed by L-arabinose isomerase: A79E_4240.
* L-Ribulose <=> L-Ribulose 5-phosphate. ATP + L-Ribulose <=> ADP + L-Ribulose 5-phosphate (R02439, EC 2.7.1.16). Catalysed by L-ribulokinase: A79E_4239.
* L-Ribulose 5-phosphate <=> L-Xylulose 5-phosphate (R03244, EC 5.1.3.22). Catalysed by L-ribulose-5-phosphate 3-epimerase: A79E_4603.
* L-Ribulose 5-phosphate <=> D-Xylulose 5-phosphate (R05850, EC 5.1.3.4). Catalysed by L-ribulose-5-phosphate 4-epimerase: A79E_4602, A79E_4241.
* Ribitol <=> D-Ribulose. Ribitol + NAD+ <=> D-Ribulose + NADH + H+ (R01895, EC 1.1.1.56). Catalysed by ribitol 2-dehydrogenase: A79E_1561.
* D-Arabitol <=> D-Xylulose. D-Arabitol + NAD+ <=> D-Xylulose + NADH + H+ (R05604, EC 1.1.1.11). Catalysed by D-arabinitol 4-dehydrogenase: A79E_1564.

[Modules complete in this genome]
* Glucuronate degradation, glucuronate => pyruvate + glyceraldehyde-3P (M00061)
* Galacturonate degradation, bacteria, galacturonate => pyruvate + glyceraldehyde-3P (M00631)
